Pyrimidine catabolism in Clostridium botulinum D str 1873
Subsystem of AGORA2 Clostridium botulinum D str 1873, a genome-scale metabolic model of Clostridium botulinum D str 1873, version 2.01. It holds 10 reactions and 8 genes.

reaction | equation | compartment | EC | gene rule | PMID
DCMPDA: DCMP Deaminase | dCMP + H2O + H+ <-> dUMP + Ammonium | cytosol | 3.5.4.12 | CLG_RS00950 | -
DCYTD: Deoxycytidine Deaminase | Deoxycytidine + H2O + H+ -> Deoxyuridine + Ammonium | cytosol | 3.5.4.5 | CLG_RS03620 | -
DHORDnad: NAD dependent dihydoorotic acid dehydrogenase | (S)-dihydroorotate + NAD+ -> H+ + NADH + Orotate | cytosol | - | 592027.3.453_10.peg or 592027.3.454_11.peg | -
DURAD: Dihydrouracil Dehydrogenase (NADP) | 5,6-dihydrouracil + NADP+ <-> H+ + NADPH + uracil | cytosol | 1.3.1.2 | CLG_RS04180 | -
PYNP2r: Pyrimidine-Nucleoside Phosphorylase (Uracil) | phosphate + Uridine <-> alpha-D-Ribose 1-phosphate + uracil | cytosol | 2.4.2.2, 2.4.2.3 | CLG_RS08070 | -
PYNP1r: pyrimidine nucleoside phosphorylase cytosine | cytosine + alpha-D-Ribose 1-phosphate <-> Cytidine + phosphate | cytosol | 2.4.2.2 | CLG_RS08070 | -
CYTD: Cytidine Deaminase | Cytidine + H2O + H+ -> Ammonium + Uridine | cytosol | 3.5.4.5 | CLG_RS03620 | -
DURAD2: Dihydrothymin Dehydrogenase (NADP) | 5,6-dihydrothymine + NADP+ <-> H+ + NADPH + Thymine | cytosol | 1.3.1.2 | CLG_RS04180 | -
DUTPDP: DUTP Diphosphatase | dUTP + H2O -> dUMP + H+ + Diphosphate | cytosol | 3.6.1.-, 3.6.1.23, 3.6.1.9 | CLG_RS10865 | -
UP4GH: P1,P4-Bis(5-nucleosyl)-tetraphosphate nucleotidohydrolase | H2O + P1,P4-Bis(5-uridyl) tetraphosphate; UppppU <-> 2 H+ + UMP + UTP | cytosol | 3.6.1.17 | CLG_RS03580 | -

Genes: CLG_RS03620, CLG_RS00950, 592027.3.453_10.peg, 592027.3.454_11.peg, CLG_RS04180, CLG_RS10865, CLG_RS08070, CLG_RS03580